. (ModelSEED/MicrobiomeNotebooks): Exchange and demand reactions
Organism: Ruminococcus bromii
94 reactions.

Boundary reactions, extracellular, both ways: D-Mannose; Phosphate; Formate; Gly-Cys; Fe-enterochlin; Riboflavin; Mg; Ala-His; D-Lactate; Cu2+; MTTL; Sulfate; Ethanol; Niacin; L-Leucine; BIOT; PAN; O2; L-Asparagine; L-Lysine; met-L-ala-L; Uracil; K+; D-Glucose; Melibiose; Spermidine; Gly-Met; GLUM; Gly-Tyr; ala-L-asp-L; L-Arginine; Fe2+; fe3; L-Tryptophan; gly-asn-L; Maltose; Ala-Gln; Pyruvate; Gly-Leu; L-alanylglycine; Pb; L-Tyrosine; Glycine; Cd2+; gly-asp-L; L-Isoleucine; Sucrose; Enterobactin; Zn2+; Salicin; L-Cysteine; N-Acetyl-D-glucosamine; Hg2+; L-Valine; Cl-; gly-pro-L; Acetate; CO2; L-Histidine; H2S; ala-L-Thr-L; Gly-Phe; Folate; L-Serine; L-Glutamate; Propionate; L-Phenylalanine; Putrescine; Dulcose; H+; Cys-Gly; L-Aspartate; Ursin; H2S2O3; D-Fructose; ala-L-glu-L; Na+; Acetaldehyde; Ala-Leu; TRHL; Cytosine; gly-glu-L; H2O; Sulfite; L-Proline; L-Threonine; NH3; D-Mannitol; L-Methionine; Gly-Gln; Tetrathionate.

Boundary reactions, cytosol, leaves the system: S-Adenosyl-4-methylthio-2-oxobutanoate; Biomass; glycogen(n-1).